One subsystem of yl_perox_manipulated (erik40021/Modeling_iGEM), a genome-scale metabolic model of an organism or community that the file does not name: 16 reactions.

- H2O + Allantoin <-> H + Allantoate in the cytoplasm. allantoinase reversible reaction, no gene assigned.
- H2O + Allantoate <-> Ureidoglycolate + Urea in the cytoplasm. Allantoate amidinohydrolase reversible (EC 3.5.3.4), no gene assigned.
- H2O + 2 H + Ureidoglycolate <-> CO2 + Glyoxylate + 2 Ammonium in the cytoplasm. Ureidoglycolate hydrolase, no gene assigned.
- ATP + L_Histidine + tRNA His -> AMP + Diphosphate + L Histidyl tRNA His in the mitochondrion. histidyl tRNA synthetase mitochondrial (EC 6.1.1.21), no gene assigned.
- ATP + alpha D Ribose 5 phosphate <-> H + AMP + 5 Phospho alpha D ribose 1 diphosphate in the cytoplasm. phosphoribosylpyrophosphate synthetase (EC 2.7.6.1), no gene assigned.
- ATP + 5 Phospho alpha D ribose 1 diphosphate -> Diphosphate + 1 5 Phosphoribosyl ATP in the cytoplasm. ATP phosphoribosyltransferase (EC 2.4.2.17), no gene assigned.
- H2O + 1 5 Phosphoribosyl ATP -> H + Diphosphate + 1 5 Phosphoribosyl AMP in the cytoplasm. phosphoribosyl ATP pyrophosphatase (EC 3.6.1.31), no gene assigned.
- H2O + 1 5 Phosphoribosyl AMP -> 1 5 Phosphoribosyl 5 5 phosphoribosylamino methylideneaminoimidazole 4 carboxamide in the cytoplasm. phosphoribosyl AMP cyclohydrolase (EC 3.5.4.19), no gene assigned.
- 1 5 Phosphoribosyl 5 5 phosphoribosylamino methylideneaminoimidazole 4 carboxamide -> 5 5 phospho 1 deoxyribulos 1 ylamino methylideneamino 1 5 phosphoribosyl imidazole 4 carboxamide in the cytoplasm. 1 5 phosphoribosyl 5 5 phosphoribosylamino methylideneamino imidazole 4 carboxamide isomerase irreversible, no gene assigned.
- L_Glutamine + 5 5 phospho 1 deoxyribulos 1 ylamino methylideneamino 1 5 phosphoribosyl imidazole 4 carboxamide -> H + L_Glutamate + 5 Amino 1 5 Phospho D ribosyl imidazole 4 carboxamide + D erythro 1 Imidazol 4 yl glycerol 3 phosphate in the cytoplasm. Imidazole glycerol 3 phosphate synthase (EC 2.4.2.-, 4.1.3.-, 4.3.2.), no gene assigned.
- D erythro 1 Imidazol 4 yl glycerol 3 phosphate -> H2O + 3 Imidazol 4 yl 2 oxopropyl phosphate in the cytoplasm. imidazoleglycerol phosphate dehydratase (EC 4.2.1.19), no gene assigned.
- L_Glutamate + 3 Imidazol 4 yl 2 oxopropyl phosphate -> 2_Oxoglutarate + L Histidinol phosphate in the cytoplasm. histidinol phosphate transaminase (EC 2.6.1.9), no gene assigned.
- H2O + L Histidinol phosphate -> Phosphate + L_Histidinol in the cytoplasm. histidinol phosphatase (EC 3.1.3.15), no gene assigned.
- H2O + 2 NAD+ + L_Histidinol -> 3 H + 2 Nicotinamide adenine dinucleotide reduced + L_Histidine in the cytoplasm. histidinol dehydrogenase (EC 1.1.1.23), no gene assigned.
- S Adenosyl L methionine + L_Histidine -> H + S Adenosyl L homocysteine + N pai Methyl L histidine in the cytoplasm. hnRNP arginine N methyltransferase (EC 2.1.1.-), no gene assigned.
- ATP + L_Histidine + tRNA His -> AMP + Diphosphate + L Histidyl tRNA His in the cytoplasm. Histidyl tRNA synthetase (EC 6.1.1.21), no gene assigned.

Subsystem: Histidine Metabolism